A KEGG organism pathway
Organism: Streptococcus constellatus subsp. pharyngis C818 (Prokaryotes > Bacteria > Bacilli > Streptococcus)
Genes are placed on KEGG's reference pathway by orthology. The organism may not use every step.

Interactions and regulation (reference wiring, genes placed by orthology):
- SCR2_0011 [ampC] inhibits beta-Lactam antibiotics.

Genes:
- SCR2_0011: beta-lactamase class [K01467; EC 3.5.2.6]

The pathway described above: beta-Lactam resistance - Streptococcus constellatus subsp. pharyngis C818
KEGG pathway scos01501
Class: Human Diseases > Drug resistance: antimicrobial
